1127699.140 (emmamglass/ProbioticsAndWomensHealth): Lysine biosynthesis
Organism: Hoylesella saccharolytica F0055
13 reactions and 13 genes.
The model file names no subsystems; reactions are grouped by the subsystem or pathway that their identifiers have in BiGG, VMH, KEGG or MetaCyc, so a group may be only a fragment of its pathway.
Gene identifiers with a prefix, such as sanc:SANR_1628, appear to be sequence matches in KEGG and can belong to other species.

reaction | equation | compartment | EC | gene rule | PMID
rxn01973_c: N-Succinyl-LL-2,6-diaminoheptanedioate amidohydrolase | N-Succinyl-L-2,6-diaminopimelate + H2O <=> LL-2,6-Diaminopimelate + Succinate | cytosol | 3.5.1.18 | sanc:SANR_1628 | -
rxn24414_c: Ll-Dap Aminotransferase | 2-Oxoglutarate + LL-2,6-Diaminopimelate => H2O + L-Glutamate + H+ + tetrahydrodipicolinate | cytosol | 2.6.1.83 | pru:PRU_1173 | -
rxn03087_c: N-Succinyl-L-2,6-Diaminoheptanedioate:2-Oxoglutarate Amino-Transferase | 2-Oxoglutarate + N-Succinyl-L-2,6-diaminopimelate <=> N-Succinyl-L-2-amino-6-oxopimelate + L-Glutamate | cytosol | 2.6.1.17 | pru:PRU_2201 | -
rxn03031_c: Succinyl-Coa:2,3,4,5-Tetrahydropyridine-2,6-Dicarboxylate N-Succinyltransferase | H2O + Succinyl-CoA + tetrahydrodipicolinate <=> N-Succinyl-L-2-amino-6-oxopimelate + CoA | cytosol | 2.3.1.117 | - | -
rxn27816_c: (S)-2,3,4,5-tetrahydropyridine-2,6-dicarboxylate:NAD(P)+ oxidoreductase | tetrahydrodipicolinate + NAD <=> Dihydrodipicolinate + NADH + H+ | cytosol | 1.3.1.26 | peo:AS203_00085 | -
rxn27815_c: (S)-2,3,4,5-tetrahydropyridine-2,6-dicarboxylate:NAD(P)+ oxidoreductase | NADP + tetrahydrodipicolinate <=> NADPH + H+ + Dihydrodipicolinate | cytosol | 1.3.1.26 | peo:AS203_00085 | -
rxn03030_c: Acetyl-CoA:L-2,3,4,5-tetrahydrodipicolinate N2-acetyltransferase | H2O + Acetyl-CoA + tetrahydrodipicolinate <=> L-2-Acetamido-6-oxopimelate + CoA | cytosol | 2.3.1.89 | fri:FraEuI1c_6084 | -
rxn01974_c: LL-2,6-Diaminoheptanedioate 2-epimerase | LL-2,6-Diaminopimelate <=> meso-2,6-Diaminopimelate | cytosol | 5.1.1.7 | - | -
rxn02011_c: Udp-N-Acetylmuramoyl-L-Alanyl-D-Glutamate:(L)-Meso-2,6-Diaminoheptanedioate Gamma-Ligase (Adp-Forming) | meso-2,6-Diaminopimelate + ATP + UDP-N-acetylmuramoyl-L-alanyl-D-glutamate => UDP-N-acetylmuramoyl-L-alanyl-D-gamma-glutamyl-meso-2-6-diaminopimelate + ADP + Phosphate + H+ | cytosol | 6.3.2.13 | poc:NCTC13071_02624 | -
rxn13914_c: UDP-N-acetylmuramoyl-L-alanyl-D-glutamyl-meso-2,6-diaminopimeloyl-D-alanyl-D-alanine synthetase | UDP-N-acetylmuramoyl-L-alanyl-D-gamma-glutamyl-meso-2-6-diaminopimelate + ATP + Ala-Ala <=> ADP + Phosphate + H+ + UDP-N-acetylmuramoyl-L-alanyl-D-glutamyl-6-carboxy-L-lysyl-D-alanyl- D-alanine | cytosol | 6.3.2.10, 6.3.2.15 | hmo:HM1_1592 or net:Neut_0908 or dsf:UWK_01734 or peo:AS203_10030 | -
rxn01991_c: meso-2,6-diaminoheptanedioate:NADP+ oxidoreductase (deaminating) | H2O + NADP + meso-2,6-Diaminopimelate <=> L-2-Amino-6-oxopimelate + NADPH + NH3 + H+ | cytosol | 1.4.1.16 | peo:AS203_07010 | -
rxn27788_c: DAP-decarboxylase | H+ + meso-2,6-Diaminopimelate => CO2 + L-Lysine | cytosol | 4.1.1.20 | poc:NCTC13071_01585 | -
rxn00510_c: N6-(L-1,3-Dicarboxypropyl)-L-Lysine:Nad+ Oxidoreductase (L-Lysine-Forming) | Saccharopine + H2O + NAD <=> L-Lysine + NADH + 2-Oxoglutarate + H+ | cytosol | 1.5.1.7 | pit:PIN17_A1064 | -

Genes: peo:AS203_00085, hmo:HM1_1592, net:Neut_0908, dsf:UWK_01734, peo:AS203_10030, poc:NCTC13071_02624, sanc:SANR_1628, peo:AS203_07010, pru:PRU_2201, fri:FraEuI1c_6084, pit:PIN17_A1064, pru:PRU_1173, poc:NCTC13071_01585